One subsystem of EC_HMR (SysBioChalmers/EnzymeConstrained_humanModels), a genome-scale metabolic model of Homo sapiens: 4 reactions and 1 gene.
The model file names no subsystems; reactions are grouped by the subsystem or pathway that their identifiers have in BiGG, VMH, KEGG or MetaCyc, so a group may be only a fragment of its pathway.

1. HMR 4702
   homogentisate + NADPH + O2 => CO2 + gentisate aldehyde + H+ + H2O + NADP+  (cytosol)

2. HMR_8094
   noradrenaline + PAPS => norepinephrine sulfate + PAP  (cytosol)
   Genes: SLX1A-SULT1A3

3. HMR_8540
   5,6-dihydroxyindole-2-carboxylate + O2 + indole-5,6-quinone => H2O + eumelanin  (cytosol)

4. HMR_9733
   L-dopachrome => CO2 + 5,6-dihydroxyindole  (cytosol)

Subsystem: Tyrosine metabolism